Phenylalanine metabolism in Ochrobactrum anthropi (strain ATCC 49188 / DSM 6882 / NCTC 12168)
Subsystem of Path2Models BMID000000140709, a genome-scale metabolic model of Ochrobactrum anthropi (strain ATCC 49188 / DSM 6882 / NCTC 12168). It holds 20 reactions and 57 genes.
The model assigns no subsystems; reactions are grouped by the KEGG pathway of their KEGG reaction, so a group may be only a fragment of its pathway. Arrows are two-way because the pipeline did not curate directions.

1. Phenylpyruvate:oxygen oxidoreductase (hydroxylating,decarboxylating) (MNXR4405_i), EC 1.13.11.27
   CO(2) + (2-hydroxyphenyl)acetate <-> keto-phenylpyruvate + dioxygen  (intracellular)
   Genes: Oant_4428 or MetaCyc_GJIT_4502_MONOMER

2. trans-cinnamate,NADH:oxygen oxidoreductase (2,3-hydroxylating) (MNXR1169_i), EC 1.14.12.19
   H(+) + NADH(2-) + dioxygen + (2E)-3-phenylprop-2-enoate <-> (2E)-3-(cis-5,6-dihydroxycyclohexa-1,3-dien-1-yl)prop-2-enoate + NAD(+)  (intracellular)
   Genes: Oant_3868

3. 3-phenylpropanoate,NADH:oxygen oxidoreductase (2,3-hydroxylating) (MNXR4410_i), EC 1.14.12.19
   H(+) + NADH(2-) + 3-phenylpropionate + dioxygen <-> 3-(cis-5,6-dihydroxycyclohexa-1,3-dienyl)propanoate + NAD(+)  (intracellular)
   Genes: Oant_3868

4. (S)-3-hydroxyacyl-CoA:NAD+ oxidoreductase (MNXR60328_i), EC 1.1.1.157, 1.1.1.35
   H(+) + NADH(2-) + 3-oxoadipyl-CoA(5-) <-> 3-hydroxyadipyl-CoA + NAD(+)  (intracellular)
   Genes: Oant_1013 or Oant_4803 or Oant_4031 or MetaCyc_GJIT_4787_MONOMER or MetaCyc_GJIT_2975_MONOMER or MetaCyc_GJIT_4084_MONOMER or MetaCyc_GJIT_4096_MONOMER

5. (3S)-3-hydroxyacyl-CoA hydro-lyase (MNXR60329_i), EC 4.2.1.17
   H2O + 2,3-didehydroadipoyl-CoA <-> 3-hydroxyadipyl-CoA  (intracellular)
   Genes: Oant_0715 or Oant_2535 or Oant_4031

6. L-phenylalanine:NAD+ oxidoreductase (deaminating) (MNXR7121_i), EC 1.4.1.20, 1.4.1.9
   H2O + NAD(+) + L-phenylalanine <-> H(+) + NADH(2-) + NH4(+) + keto-phenylpyruvate  (intracellular)
   Genes: Oant_0993 or Oant_1672 or Oant_2648 or Oant_3575 or Oant_4025

7. acetaldehyde:NAD+ oxidoreductase (CoA-acetylating) (MNXR353_i), EC 1.2.1.10
   H(+) + NADH(2-) + acetyl-CoA(4-) <-> CoA + acetaldehyde + NAD(+)  (intracellular)
   Genes: MetaCyc_GJIT_4869_MONOMER or MetaCyc_GJIT_2887_MONOMER or MetaCyc_GJIT_3531_MONOMER or MetaCyc_GJIT_3846_MONOMER or MetaCyc_GJIT_3946_MONOMER or MetaCyc_GJIT_4463_MONOMER or MetaCyc_GJIT_274_MONOMER or MetaCyc_GJIT_280_MONOMER or MetaCyc_GJIT_881_MONOMER or MetaCyc_GJIT_1310_MONOMER or MetaCyc_GJIT_1350_MONOMER or MetaCyc_GJIT_1485_MONOMER

8. Phenylethylalcohol:NAD+ oxidoreductase (MNXR15084_i), EC 1.1.1.1, 1.1.1.90
   H(+) + NADH(2-) + phenylacetaldehyde <-> 2-phenylethanol + NAD(+)  (intracellular)
   Genes: MetaCyc_GJIT_3642_MONOMER or MetaCyc_GJIT_3665_MONOMER or MetaCyc_GJIT_3694_MONOMER or MetaCyc_GJIT_3913_MONOMER or MetaCyc_GJIT_3967_MONOMER or MetaCyc_GJIT_4160_MONOMER or MetaCyc_GJIT_275_MONOMER or MetaCyc_GJIT_1086_MONOMER or MetaCyc_GJIT_1373_MONOMER or MetaCyc_GJIT_2417_MONOMER

9. D-phenylalanine:acceptor oxidoreductase (deaminating) (MNXR59246_i), EC 1.4.99.1
   H2O + D-phenylalanine zwitterion + an oxidized electron acceptor <-> NH4(+) + keto-phenylpyruvate + AH2  (intracellular)
   Genes: Oant_1110 or Oant_1444 or Oant_3709 or Oant_4074

10. 2-phenylacetamide amidohydrolase (MNXR706_i), EC 3.5.1.4
   H(+) + H2O + 2-phenylacetamide <-> H(+) + NH4(+) + phenylacetate  (intracellular)
   Genes: Oant_3309

11. L-Phenylalanine:oxygen oxidoreductase (deaminating) (MNXR10200_i), EC 1.4.3.2
   H2O + dioxygen + L-phenylalanine <-> NH4(+) + keto-phenylpyruvate + hydrogen peroxide  (intracellular)
   Genes: Oant_0993 or Oant_1672 or Oant_2648 or Oant_3575 or Oant_4025

12. L-Phenylalanine:2-oxoglutarate aminotransferase (MNXR32168_i), EC 2.6.1.1, 2.6.1.24, 2.6.1.42, 2.6.1.5, 2.6.1.57, 2.6.1.58, 2.6.1.60, 2.6.1.7, 2.6.1.9
   2-oxoglutarate + L-phenylalanine <-> keto-phenylpyruvate + L-glutamate  (intracellular)
   Genes: Oant_0993 or Oant_2648 or Oant_3575 or Oant_1672 or Oant_4025 or MetaCyc_GJIT_3543_MONOMER or MetaCyc_GJIT_417_MONOMER or MetaCyc_GJIT_1699_MONOMER

13. D-Phenylalanine:2-oxoglutarate aminotransferase (MNXR14849_i), EC 2.6.1.21
   2-oxoglutarate + D-phenylalanine zwitterion <-> keto-phenylpyruvate + D-glutamate  (intracellular)
   Genes: Oant_1427 or Oant_3562 or Oant_4609

14. L-phenylalanine:pyruvate aminotransferase (MNXR8072_i), EC 2.6.1.58
   pyruvate + L-phenylalanine <-> keto-phenylpyruvate + L-alanine zwitterion  (intracellular)
   Genes: Oant_0993 or Oant_1672 or Oant_2648 or Oant_3575 or Oant_4025

15. Phenylacetate:CoA ligase (MNXR4073_i), EC 6.2.1.-, 6.2.1.30
   diphosphate(3-) + AMP + phenylacetyl-CoA(4-) <-> CoA + ATP + phenylacetate  (intracellular)

16. phenylacetyl-CoA:oxygen oxidoreductase (1,2-epoxidizing) (MNXR19040_i), EC 1.14.13.149
   H2O + 2-(1,2-epoxy-1,2-dihydrophenyl)acetyl-CoA + NADP(+) <-> H(+) + dioxygen + phenylacetyl-CoA(4-) + NADPH  (intracellular)

17. N-Benzoylglycine amidohydrolase (MNXR3787_i), EC 3.5.1.32
   benzoate + glycine <-> N-benzoylglycine + H2O  (intracellular)
   Genes: Oant_0901 or Oant_3314 or Oant_4353 or MetaCyc_GJIT_3374_MONOMER or MetaCyc_GJIT_4426_MONOMER or MetaCyc_GJIT_909_MONOMER

18. 2-oxepin-2(3H)-ylideneacetyl-CoA hydrolyase (MNXR61239_i), EC 3.7.1.16
   H2O + oxepin-CoA <-> 3-oxo-5,6-dehydrosuberyl-CoA semialdehyde  (intracellular)

19. 3-oxo-5,6-dehydrosuberyl-CoA semialdehyde:NADP+ oxidoreductase (MNXR61234_i), EC 1.17.1.7
   H2O + 3-oxo-5,6-dehydrosuberyl-CoA semialdehyde + NADP(+) <-> 2 H(+) + 3-oxo-5,6-dehydrosuberyl-CoA + NADPH  (intracellular)

20. 2-(1,2-epoxy-1,2-dihydrophenyl)acetyl-CoA isomerase (MNXR19039_i), EC 5.3.3.18
   oxepin-CoA <-> 2-(1,2-epoxy-1,2-dihydrophenyl)acetyl-CoA  (intracellular)
   Genes: MetaCyc_GJIT_722_MONOMER